SGB_006 (petemeng/metagenomics-best-practices): 4-ethylphenol degradation (anaerobic)
Organism: an organism or community that the file does not name
19 reactions and 3 genes.

1. Succinyl-CoA:acetyl-CoA C-acyltransferase (rxn00598_c0), EC 2.3.1.16, 2.3.1.9
   CoA + 3-Oxoadipyl-CoA => Acetyl-CoA + Succinyl-CoA  (cytosol)
   Genes: SGB_006__k141_11531_14 or SGB_006__k141_28421_6 or SGB_006__k141_57097_2

2. acetyl-CoA:propanoyl-CoA 2-C-acetyltransferase (rxn00676_c0), EC 2.3.1.16, 2.3.1.9
   Acetyl-CoA + Propionyl-CoA <=> CoA + 2-Methylacetoacetyl-CoA  (cytosol)
   Genes: SGB_006__k141_11531_14 or SGB_006__k141_28421_6 or SGB_006__k141_57097_2

3. butanoyl-CoA:acetyl-CoA C-butanoyltransferase (rxn00874_c0), EC 2.3.1.16, 2.3.1.9
   Acetyl-CoA + Butyryl-CoA <=> CoA + 3-Oxohexanoyl-CoA  (cytosol)
   Genes: SGB_006__k141_11531_14 or SGB_006__k141_28421_6 or SGB_006__k141_57097_2

4. Octanoyl-CoA:acetyl-CoA C-acyltransferase (rxn02680_c0), EC 2.3.1.16, 2.3.1.9
   Acetyl-CoA + Octanoyl-CoA <=> CoA + 3-Oxodecanoyl-CoA  (cytosol)
   Genes: SGB_006__k141_11531_14 or SGB_006__k141_28421_6 or SGB_006__k141_57097_2

5. myristoyl-CoA:acetylCoA C-myristoyltransferase (rxn02804_c0), EC 2.3.1.16, 2.3.1.9
   Acetyl-CoA + Myristoyl-CoA <=> CoA + 3-Oxopalmitoyl-CoA  (cytosol)
   Genes: SGB_006__k141_11531_14 or SGB_006__k141_28421_6 or SGB_006__k141_57097_2

6. Decanoyl-CoA:acetyl-CoA C-acyltransferase (rxn03243_c0), EC 2.3.1.16, 2.3.1.9
   Acetyl-CoA + Decanoyl-CoA <=> CoA + 3-Oxododecanoyl-CoA  (cytosol)
   Genes: SGB_006__k141_11531_14 or SGB_006__k141_28421_6 or SGB_006__k141_57097_2

7. Hexanoyl-CoA:acetyl-CoA C-acyltransferase (rxn03248_c0), EC 2.3.1.16, 2.3.1.9
   Acetyl-CoA + Hexanoyl-CoA <=> CoA + 3-Oxooctanoyl-CoA  (cytosol)
   Genes: SGB_006__k141_11531_14 or SGB_006__k141_28421_6 or SGB_006__k141_57097_2

8. rxn03796 (rxn03796_c0), EC 2.3.1.16, 2.3.1.9
   CoA + Benzoyl acetyl-CoA <=> H+ + Acetyl-CoA + Benzoyl-CoA  (cytosol)
   Genes: SGB_006__k141_11531_14 or SGB_006__k141_28421_6 or SGB_006__k141_57097_2

9. Acyl-CoA:acetyl-CoA C-acyltransferase (rxn05831_c0), EC 2.3.1.16, 2.3.1.9
   Acetyl-CoA + Acyl-CoA <=> CoA + 3-Oxoacyl-CoA  (cytosol)
   Genes: SGB_006__k141_11531_14 or SGB_006__k141_28421_6 or SGB_006__k141_57097_2

10. Lauroyl-CoA:acetyl-CoA C-acyltransferase (rxn06510_c0), EC 2.3.1.16, 2.3.1.9
   Acetyl-CoA + Lauroyl-CoA <=> CoA + 3-Oxotetradecanoyl-CoA  (cytosol)
   Genes: SGB_006__k141_11531_14 or SGB_006__k141_28421_6 or SGB_006__k141_57097_2

11. rxn07681 (rxn07681_c0), EC 2.3.1.16, 2.3.1.9
   Acetyl-CoA + OPC6-CoA <=> CoA + 3-Oxo-OPC8-CoA  (cytosol)
   Genes: SGB_006__k141_11531_14 or SGB_006__k141_28421_6 or SGB_006__k141_57097_2

12. rxn07685 (rxn07685_c0), EC 2.3.1.16, 2.3.1.9
   Acetyl-CoA + OPC4-CoA <=> CoA + 3-Oxo-OPC6-CoA  (cytosol)
   Genes: SGB_006__k141_11531_14 or SGB_006__k141_28421_6 or SGB_006__k141_57097_2

13. rxn07689 (rxn07689_c0), EC 2.3.1.16, 2.3.1.9
   Acetyl-CoA + (+)-7-Isojasmonic acid CoA <=> CoA + 3-Oxo-OPC4-CoA  (cytosol)
   Genes: SGB_006__k141_11531_14 or SGB_006__k141_28421_6 or SGB_006__k141_57097_2

14. rxn07727 (rxn07727_c0), EC 2.3.1.16, 2.3.1.9
   Acetyl-CoA + (4Z,7Z,10Z,13Z,16Z,19Z)-Docosahexaenoyl-CoA <=> CoA + (6Z,9Z,12Z,15Z,18Z,21Z)-3-Oxotetracosahexa-6,9,12,15,18,21-enoyl-CoA  (cytosol)
   Genes: SGB_006__k141_11531_14 or SGB_006__k141_28421_6 or SGB_006__k141_57097_2

15. rxn07743 (rxn07743_c0), EC 2.3.1.16, 2.3.1.9
   Acetyl-CoA + (4Z,7Z,10Z,13Z,16Z)-Docosapentaenoyl-CoA <=> CoA + (6Z,9Z,12Z,15Z,18Z)-3-Oxotetracosapenta-6,9,12,15,18-enoyl-CoA  (cytosol)
   Genes: SGB_006__k141_11531_14 or SGB_006__k141_28421_6 or SGB_006__k141_57097_2

16. 7-methyl-3-oxo-6-octenoyl-CoA:acetyl-CoA C-acyltransferase (rxn07880_c0), EC 2.3.1.16, 2.3.1.9
   CoA + 7-Methyl-3-oxo-6-octenoyl-CoA <=> Acetyl-CoA + 5-Methylhex-4-enoyl-CoA  (cytosol)
   Genes: SGB_006__k141_11531_14 or SGB_006__k141_28421_6 or SGB_006__k141_57097_2

17. 3-methylcrotonyl-CoA:acetyl-CoA C-acyltransferase (rxn07884_c0), EC 2.3.1.16, 2.3.1.9
   CoA + 5-Methyl-3-oxo-4-hexenoyl-CoA <=> H+ + Acetyl-CoA + Dimethylacryloyl-CoA  (cytosol)
   Genes: SGB_006__k141_11531_14 or SGB_006__k141_28421_6 or SGB_006__k141_57097_2

18. acetyl-CoA C-acyltransferase, putative / 3-ketoacyl-CoA thiolase, putative (rxn03288_c0), EC 2.3.1.16, 2.3.1.9
   CoA + 3alpha,7alpha-Dihydroxy-5beta-24-oxocholestanoyl-CoA => Propionyl-CoA + Chenodeoxyglycocholoyl-CoA  (cytosol)
   Genes: SGB_006__k141_11531_14 or SGB_006__k141_28421_6 or SGB_006__k141_57097_2

19. 3-ketoacyl-CoA thiolase (rxn08767_c0), EC 2.3.1.16, 2.3.1.9
   CoA + 3-Oxostearoyl-CoA => H+ + Acetyl-CoA + Palmitoyl-CoA  (cytosol)
   Genes: SGB_006__k141_11531_14 or SGB_006__k141_28421_6 or SGB_006__k141_57097_2

Genes: SGB_006__k141_11531_14, SGB_006__k141_28421_6, SGB_006__k141_57097_2